A KEGG organism pathway
Organism: Cutibacterium acnes C1 (Prokaryotes > Bacteria > Actinomycetota > Cutibacterium)
Derived from the reference map by orthology, which does not show that the pathway is active here.

[Genes]
- PAC1_02805: transcription-repair coupling factor [K03723; EC 5.6.2.4]
- uvrA (PAC1_04330): excinuclease ABC subunit [K03701]
- PAC1_04310: excinuclease ABC subunit [K03702]
- uvrC (PAC1_04350): excinuclease ABC subunit [K03703]

Name of this pathway: Nucleotide excision repair - Cutibacterium acnes C1
KEGG pathway pacc03420
Class: Genetic Information Processing > Replication and repair
